One subsystem of gapfilled_cpd00104_c0 (C-CoMP-STC/GEM-mit1002), a genome-scale metabolic model of an organism or community that the file does not name: 12 reactions and 12 genes.
The model file names no subsystems; reactions are grouped by the subsystem or pathway that their identifiers have in BiGG, VMH, KEGG or MetaCyc, so a group may be only a fragment of its pathway.

reaction | equation | compartment | EC | gene rule | PMID
(S)-malate:NAD+ oxidoreductase | NAD + L-Malate <=> NADH + Oxaloacetate + H+ | cytosol | 1.1.1.299, 1.1.1.37 | 3380 | -
acetyl-CoA:oxaloacetate C-acetyltransferase (thioester-hydrolysing) | H2O + Acetyl-CoA + Oxaloacetate => CoA + H+ + Citrate | cytosol | 2.3.3.1, 2.3.3.16, 2.3.3.3 | 1864 | -
citrate hydro-lyase (cis-aconitate-forming) | Citrate <=> H2O + cis-Aconitate | cytosol | 4.2.1.3, 4.2.1.4 | 747 or 754 or 362 | -
isocitrate hydro-lyase (cis-aconitate-forming) | Isocitrate <=> H2O + cis-Aconitate | cytosol | 4.2.1.3 | 747 or 754 or 362 | -
Succinate:CoA ligase (ADP-forming) | ATP + CoA + Succinate => ADP + Phosphate + Succinyl-CoA | cytosol | 6.2.1.5 | 1872 and 1871 | -
succinyl-CoA:enzyme N6-(dihydrolipoyl)lysine S-succinyltransferase | Succinyl-CoA + Dihydrolipoamide <=> CoA + S-Succinyldihydrolipoamide | cytosol | 2.3.1.61 | 1870 | -
3-Carboxy-1-hydroxypropyl-ThPP:lipoamde | Lipoamide + 3-Carboxy-1-hydroxypropyl-ThPP <=> TPP + S-Succinyldihydrolipoamide | cytosol | 1.2.4.2 | 1869 | -
2-Oxoglutarate:Thiamin diphosphate 2-oxidoreductase(decarboxylating | 2-Oxoglutarate + TPP + H+ => CO2 + 3-Carboxy-1-hydroxypropyl-ThPP | cytosol | 1.2.4.2 | 1869 | -
(S)-malate hydro-lyase (fumarate-forming) | L-Malate <=> H2O + Fumarate | cytosol | 4.2.1.2 | 1930 or 3061 | -
Isocitrate:NADP+ oxidoreductase (decarboxylating) | NADP + Isocitrate <=> NADPH + H+ + Oxalosuccinate | cytosol | 1.1.1.42 | 1754 | -
oxalosuccinate carboxy-lyase (2-oxoglutarate-forming) | H+ + Oxalosuccinate => CO2 + 2-Oxoglutarate | cytosol | 1.1.1.42, 4.1.1.- | 1754 | -
Isocitrate:NAD+ oxidoreductase (decarboxylating) | NAD + Isocitrate => NADH + CO2 + 2-Oxoglutarate | cytosol | 1.1.1.286, 1.1.1.41 | - | -

Subsystem: Citrate cycle (TCA cycle)